One subsystem of iEcHS_1320 (pascalaldo/bigg_models_data), a genome-scale metabolic model of an organism or community that the file does not name: 326 reactions and 239 genes (part 1 of 2).

1. 1,2 diacylglycerol transport via flipping (periplasm to cytoplasm, n-C12:0)
   1,2-Diacyl-sn-glycerol (didodecanoyl, n-C12:0) [periplasm] → 1,2-Diacyl-sn-glycerol (didodecanoyl, n-C12:0) [cytosol]

2. 1,2 diacylglycerol transport via flipping (periplasm to cytoplasm, n-C14:0)
   1,2-Diacyl-sn-glycerol (ditetradecanoyl, n-C14:0) [periplasm] → 1,2-Diacyl-sn-glycerol (ditetradecanoyl, n-C14:0) [cytosol]

3. 1,2 diacylglycerol transport via flipping (periplasm to cytoplasm, n-C14:1)
   1,2-Diacyl-sn-glycerol (ditetradec-7-enoyl, n-C14:1) [periplasm] → 1,2-Diacyl-sn-glycerol (ditetradec-7-enoyl, n-C14:1) [cytosol]

4. 1,2 diacylglycerol transport via flipping (periplasm to cytoplasm, n-C16:0)
   1,2-Diacyl-sn-glycerol (dihexadecanoyl, n-C16:0) [periplasm] → 1,2-Diacyl-sn-glycerol (dihexadecanoyl, n-C16:0) [cytosol]

5. 1,2 diacylglycerol transport via flipping (periplasm to cytoplasm, n-C16:1)
   1,2-Diacyl-sn-glycerol (dihexadec-9-enoyl, n-C16:1) [periplasm] → 1,2-Diacyl-sn-glycerol (dihexadec-9-enoyl, n-C16:1) [cytosol]

6. 1,2 diacylglycerol transport via flipping (periplasm to cytoplasm, n-C18:0)
   1,2-Diacyl-sn-glycerol (dioctadecanoyl, n-C18:0) [periplasm] → 1,2-Diacyl-sn-glycerol (dioctadecanoyl, n-C18:0) [cytosol]

7. 1,2 diacylglycerol transport via flipping (periplasm to cytoplasm, n-C18:1)
   1,2-Diacyl-sn-glycerol (dioctadec-11-enoyl, n-C18:1) [periplasm] → 1,2-Diacyl-sn-glycerol (dioctadec-11-enoyl, n-C18:1) [cytosol]

8. (R)-Propane-1,2-diol facilitated transport (periplasm)
   (R)-Propane-1,2-diol [periplasm] ⇌ (R)-Propane-1,2-diol [cytosol]

9. (S)-Propane-1,2-diol facilitated transport (periplasm)
   (S)-Propane-1,2-diol [periplasm] ⇌ (S)-Propane-1,2-diol [cytosol]

10. 1,4-alpha-D-glucan transport via ABC system (periplasm)
   H2O [cytosol] + ATP [cytosol] + 1,4-alpha-D-glucan [periplasm] → ADP [cytosol] + 1,4-alpha-D-glucan [cytosol] + Phosphate [cytosol] + H+ [cytosol]
   Genes: EcHS_A4274 and EcHS_A4273 and EcHS_A4272 and EcHS_A4275

11. 2,3-diaminopropionate transport in via proton symport
   2,3-diaminopropionate [periplasm] + H+ [periplasm] → 2,3-diaminopropionate [cytosol] + H+ [cytosol]

12. 2-Acyl-sn-glycero-3-phosphatidate (n-C12:0) transporter via facilitated diffusion (periplasm)
   2-dodecanoyl-sn-glycerol 3-phosphate [periplasm] → 2-dodecanoyl-sn-glycerol 3-phosphate [cytosol]
   Genes: EcHS_A2982

13. 2-Acyl-sn-glycero-3-phosphatidate (n-C14:0) transporter via facilitated diffusion (periplasm)
   2-tetradecanoyl-sn-glycerol 3-phosphate [periplasm] → 2-tetradecanoyl-sn-glycerol 3-phosphate [cytosol]
   Genes: EcHS_A2982

14. 2-Acyl-sn-glycero-3-phosphatidate (n-C14:1) transporter via facilitated diffusion (periplasm)
   2-tetradec-7-enoyl-sn-glycerol 3-phosphate [periplasm] → 2-tetradec-7-enoyl-sn-glycerol 3-phosphate [cytosol]
   Genes: EcHS_A2982

15. 2-Acyl-sn-glycero-3-phosphatidate (n-C16:0) transporter via facilitated diffusion (periplasm)
   2-hexadecanoyl-sn-glycerol 3-phosphate [periplasm] → 2-hexadecanoyl-sn-glycerol 3-phosphate [cytosol]
   Genes: EcHS_A2982

16. 2-Acyl-sn-glycero-3-phosphatidate (n-C16:1) transporter via facilitated diffusion (periplasm)
   2-hexadec-9-enoyl-sn-glycerol 3-phosphate [periplasm] → 2-hexadec-9-enoyl-sn-glycerol 3-phosphate [cytosol]
   Genes: EcHS_A2982

17. 2-Acyl-sn-glycero-3-phosphatidate (n-C18:0) transporter via facilitated diffusion (periplasm)
   2-octadecanoyl-sn-glycerol 3-phosphate [periplasm] → 2-octadecanoyl-sn-glycerol 3-phosphate [cytosol]
   Genes: EcHS_A2982

18. 2-Acyl-sn-glycero-3-phosphatidate (n-C18:1) transporter via facilitated diffusion (periplasm)
   2-octadec-11-enoyl-sn-glycerol 3-phosphate [periplasm] → 2-octadec-11-enoyl-sn-glycerol 3-phosphate [cytosol]
   Genes: EcHS_A2982

19. 2-Acyl-sn-glycero-3-phosphoethanolamine (n-C12:0) transporter via facilitated diffusion (periplasm)
   2-Acyl-sn-glycero-3-phosphoethanolamine (n-C12:0) [periplasm] → 2-Acyl-sn-glycero-3-phosphoethanolamine (n-C12:0) [cytosol]
   Genes: EcHS_A2982

20. 2-Acyl-sn-glycero-3-phosphoethanolamine (n-C14:0) transporter via facilitated diffusion (periplasm)
   2-Acyl-sn-glycero-3-phosphoethanolamine (n-C14:0) [periplasm] → 2-Acyl-sn-glycero-3-phosphoethanolamine (n-C14:0) [cytosol]
   Genes: EcHS_A2982

21. 2-Acyl-sn-glycero-3-phosphoethanolamine (n-C14:1) transporter via facilitated diffusion (periplasm)
   2-Acyl-sn-glycero-3-phosphoethanolamine (n-C14:1) [periplasm] → 2-Acyl-sn-glycero-3-phosphoethanolamine (n-C14:1) [cytosol]
   Genes: EcHS_A2982

22. 2-Acyl-sn-glycero-3-phosphoethanolamine (n-C16:0) transporter via facilitated diffusion (periplasm)
   2-Acyl-sn-glycero-3-phosphoethanolamine (n-C16:0) [periplasm] → 2-Acyl-sn-glycero-3-phosphoethanolamine (n-C16:0) [cytosol]
   Genes: EcHS_A2982

23. 2-Acyl-sn-glycero-3-phosphoethanolamine (n-C16:1) transporter via facilitated diffusion (periplasm)
   2-Acyl-sn-glycero-3-phosphoethanolamine (n-C16:1) [periplasm] → 2-Acyl-sn-glycero-3-phosphoethanolamine (n-C16:1) [cytosol]
   Genes: EcHS_A2982

24. 2-Acyl-sn-glycero-3-phosphoethanolamine (n-C18:0) transporter via facilitated diffusion (periplasm)
   2-Acyl-sn-glycero-3-phosphoethanolamine (n-C18:0) [periplasm] → 2-Acyl-sn-glycero-3-phosphoethanolamine (n-C18:0) [cytosol]
   Genes: EcHS_A2982

25. 2-Acyl-sn-glycero-3-phosphoethanolamine (n-C18:1) transporter via facilitated diffusion (periplasm)
   2-Acyl-sn-glycero-3-phosphoethanolamine (n-C18:1) [periplasm] → 2-Acyl-sn-glycero-3-phosphoethanolamine (n-C18:1) [cytosol]
   Genes: EcHS_A2982

26. 2-Acyl-sn-glycero-3-phosphoglycerol (n-C12:0) transporter via facilitated diffusion (periplasm)
   2-Acyl-sn-glycero-3-phosphoglycerol (n-C12:0) [periplasm] → 2-Acyl-sn-glycero-3-phosphoglycerol (n-C12:0) [cytosol]
   Genes: EcHS_A2982

27. 2-Acyl-sn-glycero-3-phosphoglycerol (n-C14:0) transporter via facilitated diffusion (periplasm)
   2-Acyl-sn-glycero-3-phosphoglycerol (n-C14:0) [periplasm] → 2-Acyl-sn-glycero-3-phosphoglycerol (n-C14:0) [cytosol]
   Genes: EcHS_A2982

28. 2-Acyl-sn-glycero-3-phosphoglycerol (n-C14:1) transporter via facilitated diffusion (periplasm)
   2-Acyl-sn-glycero-3-phosphoglycerol (n-C14:1) [periplasm] → 2-Acyl-sn-glycero-3-phosphoglycerol (n-C14:1) [cytosol]
   Genes: EcHS_A2982

29. 2-Acyl-sn-glycero-3-phosphoglycerol (n-C16:0) transporter via facilitated diffusion (periplasm)
   2-Acyl-sn-glycero-3-phosphoglycerol (n-C16:0) [periplasm] → 2-Acyl-sn-glycero-3-phosphoglycerol (n-C16:0) [cytosol]
   Genes: EcHS_A2982

30. 2-Acyl-sn-glycero-3-phosphoglycerol (n-C16:1) transporter via facilitated diffusion (periplasm)
   2-Acyl-sn-glycero-3-phosphoglycerol (n-C16:1) [periplasm] → 2-Acyl-sn-glycero-3-phosphoglycerol (n-C16:1) [cytosol]
   Genes: EcHS_A2982

31. 2-Acyl-sn-glycero-3-phosphoglycerol (n-C18:0) transporter via facilitated diffusion (periplasm)
   2-Acyl-sn-glycero-3-phosphoglycerol (n-C18:0) [periplasm] → 2-Acyl-sn-glycero-3-phosphoglycerol (n-C18:0) [cytosol]
   Genes: EcHS_A2982

32. 2-Acyl-sn-glycero-3-phosphoglycerol (n-C18:1) transporter via facilitated diffusion (periplasm)
   2-Acyl-sn-glycero-3-phosphoglycerol (n-C18:1) [periplasm] → 2-Acyl-sn-glycero-3-phosphoglycerol (n-C18:1) [cytosol]
   Genes: EcHS_A2982

33. 3-hydroxypropionate transport via proton symport (periplasm)
   3-Hydroxypropanoate [cytosol] + H+ [cytosol] → 3-Hydroxypropanoate [periplasm] + H+ [periplasm]

34. 5-Dehydro-D-gluconate transport via proton symport, reversible (periplasm)
   5-Dehydro-D-gluconate [periplasm] + H+ [periplasm] ⇌ 5-Dehydro-D-gluconate [cytosol] + H+ [cytosol]
   Genes: EcHS_A4521

35. 5-Methylthio-D-ribose transport via proton symport (periplasm)
   5-Methylthio-D-ribose [cytosol] + H+ [cytosol] → 5-Methylthio-D-ribose [periplasm] + H+ [periplasm]

36. acetoacetate transport via proton symport  (periplasm)
   Acetoacetate [periplasm] + H+ [periplasm] ⇌ Acetoacetate [cytosol] + H+ [cytosol]
   Genes: EcHS_A2364

37. acetaldehyde reversible transport (periplasm)
   Acetaldehyde [periplasm] ⇌ Acetaldehyde [cytosol]
   Genes: none (spontaneous)

38. N-Acetyl-D-glucosamine transport via PEP:Pyr PTS  (periplasm)
   Phosphoenolpyruvate [cytosol] + N-Acetyl-D-glucosamine [periplasm] → Pyruvate [cytosol] + N-Acetyl-D-glucosamine 6-phosphate [cytosol]
   Genes: (EcHS_A2552 and EcHS_A1223 and EcHS_A2550 and EcHS_A2551) or (EcHS_A0723 and EcHS_A2550 and EcHS_A2551)

39. pyruvate reversible transport via proton symport (periplasm)
   Pyruvate [periplasm] + H+ [periplasm] ⇌ Pyruvate [cytosol] + H+ [cytosol]

40. N-acetyl-D-mannosamine transport via PTS  (periplasm)
   N-Acetyl-D-mannosamine [periplasm] + Phosphoenolpyruvate [cytosol] → Pyruvate [cytosol] + N-Acetyl-D-mannosamine 6-phosphate [cytosol]
   Genes: EcHS_A1907 and EcHS_A1908 and EcHS_A1909 and EcHS_A2550 and EcHS_A2551

41. N-acetylmuramate transport via PEP:Pyr PTS (periplasm)
   Phosphoenolpyruvate [cytosol] + N-Acetylmuramate [periplasm] → Pyruvate [cytosol] + N-acetylmuramate 6-phosphate [cytosol]
   Genes: EcHS_A2552 and EcHS_A2565 and EcHS_A2550 and EcHS_A2551

42. N-acetylneuraminate proton symport (periplasm)
   N-Acetylneuraminate [periplasm] + H+ [periplasm] → N-Acetylneuraminate [cytosol] + H+ [cytosol]
   Genes: EcHS_A3412

43. O-Acetyl-L-serine export via facilitated transport
   O-Acetyl-L-serine [cytosol] → O-Acetyl-L-serine [periplasm]
   Genes: EcHS_A2735 or EcHS_A1622

44. acetate reversible transport via proton symport (periplasm)
   Acetate [periplasm] + H+ [periplasm] ⇌ Acetate [cytosol] + H+ [cytosol]

45. Na+/Acetate symport (periplasm)
   Acetate [periplasm] + Sodium [periplasm] → Acetate [cytosol] + Sodium [cytosol]
   Genes: EcHS_A4311

46. adenine transport via proton symport (reversible) (periplasm)
   H+ [periplasm] + Adenine [periplasm] ⇌ Adenine [cytosol] + H+ [cytosol]
   Genes: EcHS_A3865 or EcHS_A3928

47. adenosine transport in via proton symport (periplasm)
   H+ [periplasm] + Adenosine [periplasm] → Adenosine [cytosol] + H+ [cytosol]
   Genes: EcHS_A3125 or EcHS_A2530

48. Adenosylcobalamin transport via ABC system (periplasm)
   ATP [cytosol] + Adenosylcobalamin [periplasm] + H2O [cytosol] → Phosphate [cytosol] + Adenosylcobalamin [cytosol] + ADP [cytosol] + H+ [cytosol]
   Genes: EcHS_A1791 and EcHS_A1789 and EcHS_A0162

49. D-alanyl-D-alanine (DalaDala) transport via ABC system (periplasm)
   H2O [cytosol] + D-Alanyl-D-alanine [periplasm] + ATP [cytosol] → D-Alanyl-D-alanine [cytosol] + Phosphate [cytosol] + ADP [cytosol] + H+ [cytosol]
   Genes: (EcHS_A1572 and EcHS_A1571 and EcHS_A1570 and EcHS_A1569 and EcHS_A1568) or (EcHS_A3744 and EcHS_A3742 and EcHS_A3741 and EcHS_A3740 and EcHS_A3739)

50. L-alanine transport via ABC system (periplasm)
   H2O [cytosol] + L-Alanine [periplasm] + ATP [cytosol] → L-Alanine [cytosol] + Phosphate [cytosol] + ADP [cytosol] + H+ [cytosol]
   Genes: EcHS_A3652 and EcHS_A3653 and EcHS_A3655 and EcHS_A3659 and EcHS_A3654

51. L-alanine reversible transport via proton symport (periplasm)
   L-Alanine [periplasm] + H+ [periplasm] ⇌ L-Alanine [cytosol] + H+ [cytosol]

52. L-alanine transport in via proton symport (periplasm)
   L-Alanine [periplasm] + H+ [periplasm] → L-Alanine [cytosol] + H+ [cytosol]
   Genes: EcHS_A4458

53. L-alanine transport in via sodium symport (periplasm)
   Sodium [periplasm] + L-Alanine [periplasm] → L-Alanine [cytosol] + Sodium [cytosol]
   Genes: EcHS_A0008

54. allantoin transport in via proton symport (periplasm)
   Allantoin [periplasm] + H+ [periplasm] ⇌ Allantoin [cytosol] + H+ [cytosol]
   Genes: EcHS_A0584

55. aerobactin transport via ABC system (periplasm)
   Aerobactin [periplasm] + H2O [cytosol] + ATP [cytosol] → Phosphate [cytosol] + ADP [cytosol] + Aerobactin [cytosol] + H+ [cytosol]
   Genes: EcHS_A0157 and EcHS_A0155 and EcHS_A0156

56. arbutin transport via PEP:Pyr PTS (periplasm)
   Phosphoenolpyruvate [cytosol] + Arbutin [periplasm] → Pyruvate [cytosol] + Arbutin 6-phosphate [cytosol]
   Genes: (EcHS_A3936 and EcHS_A2550 and EcHS_A2551) or (EcHS_A2851 and EcHS_A2550 and EcHS_A2551)

57. L-ascorbate transport via PEP:Pyr PTS (periplasm)
   L-Ascorbate [periplasm] + Phosphoenolpyruvate [cytosol] → Pyruvate [cytosol] + L-ascorbate-6-phosphate [cytosol]
   Genes: EcHS_A2550 and EcHS_A2551 and EcHS_A4439 and EcHS_A4438 and EcHS_A4437

58. L-asparagine transport via ABC system (periplasm)
   ATP [cytosol] + L-Asparagine [periplasm] + H2O [cytosol] → L-Asparagine [cytosol] + Phosphate [cytosol] + ADP [cytosol] + H+ [cytosol]

59. L-asparagine reversible transport via proton symport (periplasm)
   L-Asparagine [periplasm] + H+ [periplasm] ⇌ L-Asparagine [cytosol] + H+ [cytosol]
   Genes: EcHS_A1540

60. arsenite efflux via ATP hydrolysis (periplasm), EC 3.6.3.16
   arsenite [cytosol] + ATP [cytosol] + H2O [cytosol] → ADP [cytosol] + arsenite [periplasm] + Phosphate [cytosol] + H+ [cytosol]
   Genes: EcHS_A3704

61. L-aspartate transport via ABC system (periplasm), EC 3.6.3.21
   L-Aspartate [periplasm] + H2O [cytosol] + ATP [cytosol] → Phosphate [cytosol] + L-Aspartate [cytosol] + ADP [cytosol] + H+ [cytosol]
   Genes: EcHS_A0700 and EcHS_A0699 and EcHS_A0698 and EcHS_A0697

62. L-aspartate transport in via proton symport (periplasm) reversible
   L-Aspartate [periplasm] + H+ [periplasm] ⇌ L-Aspartate [cytosol] + H+ [cytosol]

63. succinate:aspartate antiporter (periplasm)
   L-Aspartate [periplasm] + Succinate [cytosol] ⇌ Succinate [periplasm] + L-Aspartate [cytosol]
   Genes: EcHS_A4379 or EcHS_A4364 Closed in the default model.

64. succinate transport via proton symport (2 H) (periplasm)
   Succinate [periplasm] + 2 H+ [periplasm] → Succinate [cytosol] + 2 H+ [cytosol]
   Genes: EcHS_A3731

65. Citrate transport via succinate antiport (periplasm)
   Citrate [periplasm] + Succinate [cytosol] → Succinate [periplasm] + Citrate [cytosol]
   Genes: EcHS_A0663

66. citrate transport out via proton antiport (periplasm)
   Citrate [cytosol] + H+ [periplasm] → Citrate [periplasm] + H+ [cytosol]

67. Succintate transport via proton symport (3 H) (periplasm)
   Succinate [periplasm] + 3 H+ [periplasm] → Succinate [cytosol] + 3 H+ [cytosol]
   Genes: EcHS_A4364 or EcHS_A4379

68. succinate transport out via proton antiport (periplasm)
   Succinate [cytosol] + H+ [periplasm] → Succinate [periplasm] + H+ [cytosol]

69. succinate:fumarate antiporter (periplasm)
   Succinate [cytosol] + Fumarate [periplasm] ⇌ Fumarate [cytosol] + Succinate [periplasm]
   Genes: EcHS_A4364 or EcHS_A4379 Closed in the default model.

70. succinate:malate antiporter (periplasm)
   L-Malate [periplasm] + Succinate [cytosol] ⇌ L-Malate [cytosol] + Succinate [periplasm]
   Genes: EcHS_A4379 or EcHS_A4364 Closed in the default model.

71. L-malate transport out via proton antiport (periplasm)
   L-Malate [cytosol] + H+ [periplasm] → L-Malate [periplasm] + H+ [cytosol]

72. Malate transport via proton symport (2 H) (periplasm)
   L-Malate [periplasm] + 2 H+ [periplasm] → 2 H+ [cytosol] + L-Malate [cytosol]
   Genes: EcHS_A3731

73. Malate transport via proton symport (3 H) (periplasm)
   L-Malate [periplasm] + 3 H+ [periplasm] → L-Malate [cytosol] + 3 H+ [cytosol]
   Genes: EcHS_A4364 or EcHS_A4379

74. succinate:D-tartrate antiporter (periplasm)
   Succinate [cytosol] + D-tartrate [periplasm] ⇌ Succinate [periplasm] + D-tartrate [cytosol]
   Genes: EcHS_A4364 Closed in the default model.

75. Tartrate/succinate antiporter (periplasm)
   Succinate [cytosol] + L-tartrate [periplasm] ⇌ L-tartrate [cytosol] + Succinate [periplasm]
   Genes: EcHS_A3243

76. Aspartate transport via proton symport (2 H) (periplasm)
   L-Aspartate [periplasm] + 2 H+ [periplasm] → L-Aspartate [cytosol] + 2 H+ [cytosol]
   Genes: EcHS_A3731

77. L-asparate transport via proton symport (3 H) (periplasm)
   L-Aspartate [periplasm] + 3 H+ [periplasm] → L-Aspartate [cytosol] + 3 H+ [cytosol]
   Genes: EcHS_A4379 or EcHS_A4364

78. L-aspartate transport in via proton symport (periplasm)
   L-Aspartate [periplasm] + H+ [periplasm] → L-Aspartate [cytosol] + H+ [cytosol]
   Genes: EcHS_A4322

79. beta-alanine transport in via proton symport (periplasm)
   beta-Alanine [periplasm] + H+ [periplasm] → beta-Alanine [cytosol] + H+ [cytosol]
   Genes: EcHS_A4458

80. Biotin transport via proton symport (periplasm)
   Biotin [periplasm] + H+ [periplasm] → Biotin [cytosol] + H+ [cytosol]

81. butanesulfonate transport via ABC system (periplasm)
   butanesulfonate [periplasm] + ATP [cytosol] + H2O [cytosol] → Phosphate [cytosol] + ADP [cytosol] + butanesulfonate [cytosol] + H+ [cytosol]
   Genes: (EcHS_A1045 and EcHS_A1042 and EcHS_A1043) or (EcHS_A0428 and EcHS_A0430 and EcHS_A0431)

82. Butyrate transport via proton symport, reversible (periplasm)
   Butyrate (n-C4:0) [periplasm] + H+ [periplasm] ⇌ Butyrate (n-C4:0) [cytosol] + H+ [cytosol]
   Genes: EcHS_A2364

83. Cobinamide transport via ABC system (uptake, periplasm), EC 3.6.3.33
   Cobinamide [periplasm] + H2O [cytosol] + ATP [cytosol] → Cobinamide [cytosol] + Phosphate [cytosol] + ADP [cytosol] + H+ [cytosol]
   Genes: EcHS_A1791 and EcHS_A1789 and EcHS_A0162

84. Cob(1)alamin transport via ABC system (periplasm), EC 3.6.3.33
   H2O [cytosol] + Cob(I)alamin [periplasm] + ATP [cytosol] → ADP [cytosol] + Phosphate [cytosol] + Cob(I)alamin [cytosol] + H+ [cytosol]
   Genes: EcHS_A1791 and EcHS_A1789 and EcHS_A0162

85. L-Cysteinylglycine (Cys-Gly) transport via ABC system (periplasm)
   Cys-Gly [periplasm] + H2O [cytosol] + ATP [cytosol] → ADP [cytosol] + Phosphate [cytosol] + Cys-Gly [cytosol] + H+ [cytosol]
   Genes: EcHS_A3744 and EcHS_A3742 and EcHS_A3741 and EcHS_A3740 and EcHS_A3739

86. choline transport via ABC system (periplasm)
   Choline [periplasm] + H2O [cytosol] + ATP [cytosol] → Choline [cytosol] + Phosphate [cytosol] + ADP [cytosol] + H+ [cytosol]
   Genes: EcHS_A2263 and EcHS_A2264 and EcHS_A2265 and EcHS_A2266

87. choline transport via proton symport (periplasm)
   Choline [periplasm] + H+ [periplasm] → Choline [cytosol] + H+ [cytosol]
   Genes: EcHS_A0373 or EcHS_A1889

88. chitobiose transport via PEP:Pyr PTS (periplasm)
   Phosphoenolpyruvate [cytosol] + N,N'-diacetylchitobiose [periplasm] → Pyruvate [cytosol] + diacetylchitobiose-6-phosphate [cytosol]
   Genes: EcHS_A2551

89. CO2 transporter via diffusion (periplasm)
   CO2 [periplasm] ⇌ CO2 [cytosol]
   Genes: none (spontaneous)

90. coprogen transport via ABC system (periplasm)
   coprogen [periplasm] + ATP [cytosol] + H2O [cytosol] → Phosphate [cytosol] + coprogen [cytosol] + ADP [cytosol] + H+ [cytosol]
   Genes: EcHS_A0157 and EcHS_A0155 and EcHS_A0156

91. L-carnitine transport via ABC system (periplasm)
   ATP [cytosol] + L-Carnitine [periplasm] + H2O [cytosol] → L-Carnitine [cytosol] + Phosphate [cytosol] + ADP [cytosol] + H+ [cytosol]
   Genes: EcHS_A2813 and EcHS_A2814 and EcHS_A2815

92. L-carnitine outward transport (H+ antiport)
   L-Carnitine [periplasm] + H+ [periplasm] ⇌ L-Carnitine [cytosol] + H+ [cytosol]
   Genes: EcHS_A4351

93. Carnitine/butyrobetaine antiporter (periplasm)
   gamma-butyrobetaine [cytosol] + L-Carnitine [periplasm] → gamma-butyrobetaine [periplasm] + L-Carnitine [cytosol]
   Genes: EcHS_A0044

94. cytosine transport in via proton symport (periplasm)
   Cytosine [periplasm] + H+ [periplasm] → Cytosine [cytosol] + H+ [cytosol]
   Genes: EcHS_A0401

95. crotonobetaine transport via ABC system (periplasm)
   crotonobetaine [periplasm] + H2O [cytosol] + ATP [cytosol] → ADP [cytosol] + crotonobetaine [cytosol] + Phosphate [cytosol] + H+ [cytosol]
   Genes: EcHS_A2813 and EcHS_A2814 and EcHS_A2815

96. cronobetaine outward transport (H+ antiport)
   crotonobetaine [periplasm] + H+ [periplasm] ⇌ crotonobetaine [cytosol] + H+ [cytosol]
   Genes: EcHS_A4351

97. Cyanate transport via proton symport (periplasm)
   Cyanate [periplasm] + H+ [periplasm] → Cyanate [cytosol] + H+ [cytosol]
   Genes: EcHS_A0406

98. D-cysteine uptake via ABC system (periplasm)
   ATP [cytosol] + H2O [cytosol] + D-Cysteine [periplasm] → Phosphate [cytosol] + ADP [cytosol] + D-Cysteine [cytosol] + H+ [cytosol]

99. cytidine transport in via proton symport (periplasm)
   Cytidine [periplasm] + H+ [periplasm] → Cytidine [cytosol] + H+ [cytosol]
   Genes: EcHS_A2530 or EcHS_A3125

100. D-lactate transport via proton symport (periplasm)
   D-Lactate [periplasm] + H+ [periplasm] ⇌ D-Lactate [cytosol] + H+ [cytosol]
   Genes: EcHS_A3147

101. deoxyadenosine transport in via proton symport (periplasm)
   Deoxyadenosine [periplasm] + H+ [periplasm] → Deoxyadenosine [cytosol] + H+ [cytosol]
   Genes: EcHS_A3125 or EcHS_A2530

102. D-alanine transport in via proton symport (periplasm)
   D-Alanine [periplasm] + H+ [periplasm] → D-Alanine [cytosol] + H+ [cytosol]
   Genes: EcHS_A4458

103. M-diaminopimelic acid ABC transport (periplasm)
   ATP [cytosol] + meso-2,6-Diaminoheptanedioate [periplasm] + H2O [cytosol] → meso-2,6-Diaminoheptanedioate [cytosol] + Phosphate [cytosol] + ADP [cytosol] + H+ [cytosol]

104. deoxycytidine transport in via proton symport (periplasm)
   Deoxycytidine [periplasm] + H+ [periplasm] → Deoxycytidine [cytosol] + H+ [cytosol]
   Genes: EcHS_A2530 or EcHS_A3125

105. 2-dehydro-3-deoxy-D-gluconate transport via proton symport, reversible (periplasm)
   2-Dehydro-3-deoxy-D-gluconate [periplasm] + H+ [periplasm] ⇌ 2-Dehydro-3-deoxy-D-gluconate [cytosol] + H+ [cytosol]
   Genes: EcHS_A4140

106. deoxyguanosine transport in via proton symport (periplasm)
   Deoxyguanosine [periplasm] + H+ [periplasm] → Deoxyguanosine [cytosol] + H+ [cytosol]
   Genes: EcHS_A3125

107. Dihydroxyacetone transport via facilitated diffusion (periplasm)
   Dihydroxyacetone [periplasm] ⇌ Dihydroxyacetone [cytosol]

108. deoxyinosine transport in via proton symport (periplasm)
   Deoxyinosine [periplasm] + H+ [periplasm] → H+ [cytosol] + Deoxyinosine [cytosol]
   Genes: EcHS_A3125

109. Dimethyl sulfoxide transport via diffusion (periplasm)
   Dimethyl sulfoxide [periplasm] ⇌ Dimethyl sulfoxide [cytosol]
   Genes: none (spontaneous)

110. D-serine transport in via proton symport (periplasm)
   H+ [periplasm] + D-Serine [periplasm] → D-Serine [cytosol] + H+ [cytosol]
   Genes: EcHS_A4458

111. deoxyuridine transport in via proton symport (periplasm)
   Deoxyuridine [periplasm] + H+ [periplasm] → Deoxyuridine [cytosol] + H+ [cytosol]
   Genes: EcHS_A3125 or EcHS_A2530

112. ethanolamine transport in via proton symport
   Ethanolamine [periplasm] + H+ [periplasm] → Ethanolamine [cytosol] + H+ [cytosol]

113. ethanesulfonate transport via ABC system (periplasm)
   ethanesulfonate [periplasm] + H2O [cytosol] + ATP [cytosol] → ADP [cytosol] + Phosphate [cytosol] + ethanesulfonate [cytosol] + H+ [cytosol]
   Genes: EcHS_A1045 and EcHS_A1042 and EcHS_A1043

114. ethanol reversible transport via diffusion (periplasm)
   Ethanol [periplasm] ⇌ Ethanol [cytosol]
   Genes: none (spontaneous)

115. Fructose-6-phosphate transport via phosphate antiport (periplasm)
   2 Phosphate [cytosol] + D-Fructose 6-phosphate [periplasm] → 2 Phosphate [periplasm] + D-Fructose 6-phosphate [cytosol]
   Genes: EcHS_A3879

116. formaldehyde transport via diffusion (periplasm)
   Formaldehyde [periplasm] ⇌ Formaldehyde [cytosol]
   Genes: none (spontaneous)

117. enterochelin transport (secretion)
   Enterochelin [cytosol] + H+ [periplasm] → Enterochelin [periplasm] + H+ [cytosol]
   Genes: EcHS_A0642

118. Fructoselysine transport via proton symport (periplasm)
   fructoselysine [periplasm] + H+ [periplasm] → fructoselysine [cytosol] + H+ [cytosol]
   Genes: EcHS_A3566

119. D-fructuronate transport via proton symport, reversible (periplasm)
   D-Fructuronate [periplasm] + H+ [periplasm] ⇌ D-Fructuronate [cytosol] + H+ [cytosol]
   Genes: EcHS_A4547

120. Fructose transport via PEP:Pyr PTS (f6p generating) (periplasm)
   Phosphoenolpyruvate [cytosol] + D-Fructose [periplasm] → Pyruvate [cytosol] + D-Fructose 6-phosphate [cytosol]
   Genes: EcHS_A1907 and EcHS_A1908 and EcHS_A1909 and EcHS_A2550 and EcHS_A2551

121. D-fructose transport via PEP:Pyr PTS (periplasm)
   Phosphoenolpyruvate [cytosol] + D-Fructose [periplasm] → Pyruvate [cytosol] + D-Fructose 1-phosphate [cytosol]
   Genes: EcHS_A2304 and EcHS_A2306 and EcHS_A2550 and EcHS_A2551

122. L-fucose transport via proton symport (periplasm)
   L-Fucose [periplasm] + H+ [periplasm] ⇌ L-Fucose [cytosol] + H+ [cytosol]
   Genes: EcHS_A2945

123. Fumarate transport via proton symport (2 H) (periplasm)
   Fumarate [periplasm] + 2 H+ [periplasm] → Fumarate [cytosol] + 2 H+ [cytosol]
   Genes: EcHS_A3731

124. Fumarate transport via proton symport (3 H) (periplasm)
   Fumarate [periplasm] + 3 H+ [periplasm] → Fumarate [cytosol] + 3 H+ [cytosol]
   Genes: EcHS_A4379 or EcHS_A4364

125. sn-glycerol-3-phosphocholine transport via ABC system (periplasm)
   sn-Glycero-3-phosphocholine [periplasm] + H2O [cytosol] + ATP [cytosol] → sn-Glycero-3-phosphocholine [cytosol] + Phosphate [cytosol] + ADP [cytosol] + H+ [cytosol]
   Genes: EcHS_A3649 and EcHS_A3650 and EcHS_A3647 and EcHS_A3648

126. sn-glycerol-3-phosphoethanolamine transport via ABC system (periplasm)
   sn-Glycero-3-phosphoethanolamine [periplasm] + H2O [cytosol] + ATP [cytosol] → sn-Glycero-3-phosphoethanolamine [cytosol] + Phosphate [cytosol] + ADP [cytosol] + H+ [cytosol]
   Genes: EcHS_A3649 and EcHS_A3650 and EcHS_A3647 and EcHS_A3648

127. sn-glycerol-3-phosphoglycerol transport via ABC system (periplasm)
   H2O [cytosol] + Glycerophosphoglycerol [periplasm] + ATP [cytosol] → Glycerophosphoglycerol [cytosol] + Phosphate [cytosol] + ADP [cytosol] + H+ [cytosol]
   Genes: EcHS_A3649 and EcHS_A3650 and EcHS_A3647 and EcHS_A3648

128. sn-glycerol-3-phosphoethanolamine transport via ABC system (periplasm)
   H2O [cytosol] + sn-Glycero-3-phospho-1-inositol [periplasm] + ATP [cytosol] → sn-Glycero-3-phospho-1-inositol [cytosol] + Phosphate [cytosol] + ADP [cytosol] + H+ [cytosol]
   Genes: EcHS_A3649 and EcHS_A3650 and EcHS_A3647 and EcHS_A3648

129. sn-glycerol-3-phosphoserine transport via ABC system (periplasm)
   H2O [cytosol] + Glycerophosphoserine [periplasm] + ATP [cytosol] → Glycerophosphoserine [cytosol] + Phosphate [cytosol] + ADP [cytosol] + H+ [cytosol]
   Genes: EcHS_A3649 and EcHS_A3650 and EcHS_A3647 and EcHS_A3648

130. Glucose-6-phosphate transport via phosphate antiport (periplasm)
   D-Glucose 6-phosphate [periplasm] + 2 Phosphate [cytosol] → 2 Phosphate [periplasm] + D-Glucose 6-phosphate [cytosol]
   Genes: EcHS_A3879

131. L-galactonate transport via proton symport (periplasm)
   L-Galactonate [periplasm] + H+ [periplasm] → L-Galactonate [cytosol] + H+ [cytosol]
   Genes: EcHS_A4587

132. D-galactonate transport via proton symport (periplasm)
   D-Galactonate [periplasm] + H+ [periplasm] → D-Galactonate [cytosol] + H+ [cytosol]
   Genes: EcHS_A3903

133. D-galactarte transport via proton symport, reversible (periplasm)
   D-Galactarate [periplasm] + H+ [periplasm] ⇌ D-Galactarate [cytosol] + H+ [cytosol]
   Genes: EcHS_A2933 or EcHS_A3316

134. Galactitol transport via PEP:Pyr PTS (periplasm)
   Galactitol [periplasm] + Phosphoenolpyruvate [cytosol] → Pyruvate [cytosol] + Galactitol 1-phosphate [cytosol]
   Genes: EcHS_A2230 and EcHS_A2229 and EcHS_A2228 and EcHS_A2550 and EcHS_A2551

135. D-galacturonate transport via proton symport, reversible (periplasm)
   D-Galacturonate [periplasm] + H+ [periplasm] ⇌ H+ [cytosol] + D-Galacturonate [cytosol]
   Genes: EcHS_A3276

136. D-galactose transport via ABC system (periplasm), EC 3.6.3.17
   D-Galactose [periplasm] + H2O [cytosol] + ATP [cytosol] → Phosphate [cytosol] + ADP [cytosol] + D-Galactose [cytosol] + H+ [cytosol]
   Genes: (EcHS_A2283 and EcHS_A2284 and EcHS_A2282) or (EcHS_A4484 and EcHS_A4481 and EcHS_A4482 and EcHS_A4483)

137. D-galactose transport in via proton symport (periplasm)
   D-Galactose [periplasm] + H+ [periplasm] → D-Galactose [cytosol] + H+ [cytosol]
   Genes: EcHS_A3101

138. D-Glucosamine 6-phosphate transport via phosphate antiport (periplasm)
   2 Phosphate [cytosol] + D-Glucosamine 6-phosphate [periplasm] → D-Glucosamine 6-phosphate [cytosol] + 2 Phosphate [periplasm]
   Genes: EcHS_A3879

139. D-glucosamine transport via PEP:Pyr PTS (periplasm)
   D-Glucosamine [periplasm] + Phosphoenolpyruvate [cytosol] → Pyruvate [cytosol] + D-Glucosamine 6-phosphate [cytosol]
   Genes: EcHS_A1907 and EcHS_A1908 and EcHS_A1909 and EcHS_A2550 and EcHS_A2551

140. D-gluconate transport via proton symport, reversible (periplasm)
   D-Gluconate [periplasm] + H+ [periplasm] ⇌ D-Gluconate [cytosol] + H+ [cytosol]
   Genes: EcHS_A4547 or EcHS_A3635 or EcHS_A3613 or EcHS_A4521

141. D-glucarate transport via proton symport, reversible (periplasm)
   D-Glucarate [periplasm] + H+ [periplasm] ⇌ D-Glucarate [cytosol] + H+ [cytosol]
   Genes: EcHS_A3316 or EcHS_A2933

142. D-glucuronate transport via proton symport, reversible (periplasm)
   D-Glucuronate [periplasm] + H+ [periplasm] ⇌ D-Glucuronate [cytosol] + H+ [cytosol]
   Genes: EcHS_A4140 or EcHS_A3276

143. D-glucose transport via ABC system (periplasm), EC 3.6.3.17
   D-Glucose [periplasm] + H2O [cytosol] + ATP [cytosol] → Phosphate [cytosol] + ADP [cytosol] + D-Glucose [cytosol] + H+ [cytosol]
   Genes: EcHS_A2283 and EcHS_A2284 and EcHS_A2282

144. D-glucose transport via PEP:Pyr PTS (periplasm)
   D-Glucose [periplasm] + Phosphoenolpyruvate [cytosol] → Pyruvate [cytosol] + D-Glucose 6-phosphate [cytosol]
   Genes: (EcHS_A2552 and EcHS_A1696 and EcHS_A2550 and EcHS_A2551) or (EcHS_A2552 and EcHS_A1223 and EcHS_A2550 and EcHS_A2551) or (EcHS_A1907 and EcHS_A1908 and EcHS_A1909 and EcHS_A2550 and EcHS_A2551)

145. D-glucose transport in via proton symport (periplasm)
   D-Glucose [periplasm] + H+ [periplasm] → D-Glucose [cytosol] + H+ [cytosol]
   Genes: EcHS_A3101

146. L-glutamine transport via ABC system (periplasm), EC 3.6.3.21
   ATP [cytosol] + H2O [cytosol] + L-Glutamine [periplasm] → ADP [cytosol] + L-Glutamine [cytosol] + Phosphate [cytosol] + H+ [cytosol]
   Genes: EcHS_A0867 and EcHS_A0866 and EcHS_A0865

147. L-glutamate transport via ABC system (periplasm), EC 3.6.3.21
   ATP [cytosol] + L-Glutamate [periplasm] + H2O [cytosol] → L-Glutamate [cytosol] + Phosphate [cytosol] + ADP [cytosol] + H+ [cytosol]
   Genes: EcHS_A0700 and EcHS_A0699 and EcHS_A0698 and EcHS_A0697

148. 4-aminobutyrate/glutamate antiport (periplasm)
   4-Aminobutanoate [cytosol] + L-Glutamate [periplasm] ⇌ L-Glutamate [cytosol] + 4-Aminobutanoate [periplasm]
   Genes: EcHS_A1577

149. 4-aminobutyrate transport in via proton symport (periplasm)
   4-Aminobutanoate [periplasm] + H+ [periplasm] → 4-Aminobutanoate [cytosol] + H+ [cytosol]
   Genes: EcHS_A2798

150. L-glutamate transport via proton symport, reversible (periplasm)
   L-Glutamate [periplasm] + H+ [periplasm] ⇌ L-Glutamate [cytosol] + H+ [cytosol]
   Genes: EcHS_A4322

151. Na+/glutamate symport (periplasm)
   Sodium [periplasm] + L-Glutamate [periplasm] → L-Glutamate [cytosol] + Sodium [cytosol]
   Genes: EcHS_A3864

152. Glyceraldehyde facilitated diffusion (periplasm)
   D-Glyceraldehyde [periplasm] ⇌ D-Glyceraldehyde [cytosol]
   Genes: EcHS_A4158

153. Glycine betaine transport via ABC system (periplasm)
   ATP [cytosol] + Glycine betaine [periplasm] + H2O [cytosol] → Glycine betaine [cytosol] + Phosphate [cytosol] + ADP [cytosol] + H+ [cytosol]
   Genes: EcHS_A2263 and EcHS_A2264 and EcHS_A2265 and EcHS_A2266

154. Glycine betaine transport via proton symport (periplasm)
   Glycine betaine [periplasm] + H+ [periplasm] → Glycine betaine [cytosol] + H+ [cytosol]
   Genes: EcHS_A1889 or EcHS_A4351

155. sn-Glycerol 2-phosphate transport via ABC system (periplasm)
   H2O [cytosol] + Glycerol 2-phosphate [periplasm] + ATP [cytosol] → Glycerol 2-phosphate [cytosol] + Phosphate [cytosol] + ADP [cytosol] + H+ [cytosol]
   Genes: EcHS_A3649 and EcHS_A3650 and EcHS_A3647 and EcHS_A3648

156. sn-Glycerol 3-phosphate transport via ABC system (periplasm), EC 3.6.3.20
   Glycerol 3-phosphate [periplasm] + H2O [cytosol] + ATP [cytosol] → Phosphate [cytosol] + ADP [cytosol] + Glycerol 3-phosphate [cytosol] + H+ [cytosol]
   Genes: EcHS_A3649 and EcHS_A3650 and EcHS_A3647 and EcHS_A3648

157. Glycerol-3-phosphate : phosphate antiporter (periplasm)
   Glycerol 3-phosphate [periplasm] + Phosphate [cytosol] → Phosphate [periplasm] + Glycerol 3-phosphate [cytosol]
   Genes: EcHS_A2380

158. D-glycerate transport via proton symport, reversible (periplasm)
   (R)-Glycerate [periplasm] + H+ [periplasm] ⇌ (R)-Glycerate [cytosol] + H+ [cytosol]
   Genes: EcHS_A2933 or EcHS_A3316

159. glycolate transport via proton symport, reversible (periplasm)
   Glycolate [periplasm] + H+ [periplasm] ⇌ Glycolate [cytosol] + H+ [cytosol]
   Genes: EcHS_A3147

160. glycolate transport via sodium symport (periplasm)
   Sodium [periplasm] + Glycolate [periplasm] → Glycolate [cytosol] + Sodium [cytosol]
   Genes: EcHS_A4311

161. glycerol transport via channel (periplasm)
   Glycerol [cytosol] ⇌ Glycerol [periplasm]
   Genes: EcHS_A4158 (can also be spontaneous)

162. glycine transport in via proton symport (periplasm)
   Glycine [periplasm] + H+ [periplasm] → Glycine [cytosol] + H+ [cytosol]
   Genes: EcHS_A4458 or EcHS_A1889

163. glycine reversible transport via proton symport (periplasm)
   H+ [periplasm] + Glycine [periplasm] ⇌ Glycine [cytosol] + H+ [cytosol]

164. glycine transport in via sodium symport (periplasm)
   Sodium [periplasm] + Glycine [periplasm] → Glycine [cytosol] + Sodium [cytosol]
   Genes: EcHS_A0008

165. guanosine transport in via proton symport (periplasm)
   Guanosine [periplasm] + H+ [periplasm] → Guanosine [cytosol] + H+ [cytosol]
   Genes: EcHS_A3125

166. guanine transport in via proton symport (periplasm)
   Guanine [periplasm] + H+ [periplasm] → Guanine [cytosol] + H+ [cytosol]
   Genes: EcHS_A3865

167. Guanine transport via diffusion (periplasm)
   Guanine [periplasm] ⇌ Guanine [cytosol]

168. H2O transport via diffusion (periplasm)
   H2O [periplasm] ⇌ H2O [cytosol]
   Genes: EcHS_A0979 (can also be spontaneous)

169. h2s transport (periplasm)
   Hydrogen sulfide [cytosol] → Hydrogen sulfide [periplasm]
   Genes: none (spontaneous)

170. hydrogen transport diffusion (periplasm)
   H2 [periplasm] ⇌ H2 [cytosol]
   Genes: none (spontaneous)

Subsystem: Transport, Inner Membrane